Biosynthesis of nucleotide sugars - Bacteroides caccae
KEGG pathway bcac01250
Organism: Bacteroides caccae (Prokaryotes > Bacteria > Bacteroidota > Bacteroides)
The steps and any description are KEGG's general ones. This genome's genes are matched to them by orthology.
Class: Pathway map

CMP-KDO biosynthesis, ribulose-5P => CMP-KDO (module M00063, complete in this genome)
(1) D-Ribulose 5-phosphate => D-Arabinose 5-phosphate. D-Arabinose 5-phosphate <=> D-Ribulose 5-phosphate (R01530, EC 5.3.1.13). Catalysed by arabinose-5-phosphate isomerase: CGC64_04055.
(2) D-Arabinose 5-phosphate => 3-Deoxy-D-manno-octulosonate 8-phosphate. 3-Deoxy-D-manno-octulosonate 8-phosphate + Orthophosphate <=> Phosphoenolpyruvate + D-Arabinose 5-phosphate + H2O (R03254, EC 2.5.1.55). Catalysed by 2-dehydro-3-deoxyphosphooctonate aldolase (KDO 8-P synthase): CGC64_07825.
(3) 3-Deoxy-D-manno-octulosonate 8-phosphate => 3-Deoxy-D-manno-octulosonate. 3-Deoxy-D-manno-octulosonate 8-phosphate + H2O <=> 3-Deoxy-D-manno-octulosonate + Orthophosphate (R03350, EC 3.1.3.45). Catalysed by 3-deoxy-D-manno-octulosonate 8-phosphate phosphatase (KDO 8-P phosphatase): CGC64_16615.
(4) 3-Deoxy-D-manno-octulosonate => CMP-3-deoxy-D-manno-octulosonate. CTP + 3-Deoxy-D-manno-octulosonate <=> Diphosphate + CMP-3-deoxy-D-manno-octulosonate (R03351, EC 2.7.7.38). Catalysed by 3-deoxy-manno-octulosonate cytidylyltransferase (CMP-KDO synthetase): kdsB (CGC64_13135).

dTDP-L-Rha biosynthesis, Glc-1P => dTDP-L-Rha (module M00793, complete in this genome)
(1) D-Glucose 1-phosphate => dTDP-glucose. dTTP + D-Glucose 1-phosphate <=> Diphosphate + dTDP-glucose (R02328, EC 2.7.7.24). Catalysed by glucose-1-phosphate thymidylyltransferase: rfbA (CGC64_17965).
(2) dTDP-glucose => dTDP-4-oxo-6-deoxy-D-glucose. dTDP-glucose <=> dTDP-4-oxo-6-deoxy-D-glucose + H2O (R06513, EC 4.2.1.46). Catalysed by dTDP-glucose 4,6-dehydratase: rfbB (CGC64_17960).
(3) dTDP-4-oxo-6-deoxy-D-glucose <=> dTDP-4-dehydro-beta-L-rhamnose (R06514, EC 5.1.3.13). Catalysed by dTDP-4-dehydrorhamnose 3,5-epimerase: rfbC (CGC64_13050), rfbC (CGC64_13440).
(4) dTDP-4-dehydro-beta-L-rhamnose => dTDP-L-rhamnose. dTDP-L-rhamnose + NADP+ <=> dTDP-4-dehydro-beta-L-rhamnose + NADPH + H+ (R02777, EC 1.1.1.133). Catalysed by dTDP-4-dehydrorhamnose reductase: CGC64_12655, rfbD (CGC64_16745).

GDP-Man biosynthesis, Man => GDP-Man (module M01015, complete in this genome)
(1) D-Mannose => D-Mannose 6-phosphate. ATP + D-Mannose <=> ADP + D-Mannose 6-phosphate (R01326, EC 2.7.1.1). Catalysed by hexokinase: CGC64_17260.
(2) D-Mannose 6-phosphate <=> D-Mannose 1-phosphate (R01818, EC 5.4.2.8). Catalysed by phosphomannomutase: glmM (CGC64_06505).
(3) D-Mannose 1-phosphate => GDP-mannose. GTP + D-Mannose 1-phosphate <=> Diphosphate + GDP-mannose (R00885, EC 2.7.7.13). Catalysed by mannose-1-phosphate guanylyltransferase: CGC64_02210, CGC64_11790.

GDP-L-Fuc biosynthesis, GDP-Man => GDP-L-Fuc (module M01016, complete in this genome)
(1) GDP-mannose => GDP-4-dehydro-6-deoxy-D-mannose. GDP-mannose <=> GDP-4-dehydro-6-deoxy-D-mannose + H2O (R00888, EC 4.2.1.47). Catalysed by GDPmannose 4,6-dehydratase: gmd (CGC64_11310), gmd (CGC64_18475).
(2) GDP-4-dehydro-6-deoxy-D-mannose => GDP-L-fucose. GDP-L-fucose + NADP+ <=> GDP-4-dehydro-6-deoxy-D-mannose + NADPH + H+ (R05692, EC 1.1.1.271). Catalysed by GDP-L-fucose synthase: CGC64_11305, CGC64_18470.

UDP-GlcA/GalA biosynthesis, UDP-Glc => UDP-GlcA => UDP-GalA (module M00999, complete in this genome)
(1) UDP-glucose => UDP-glucuronate. UDP-glucose + H2O + 2 NAD+ <=> UDP-glucuronate + 2 NADH + 2 H+ (R00286, EC 1.1.1.22). Catalysed by UDPglucose 6-dehydrogenase: CGC64_13000, CGC64_13445, CGC64_18645.
(2) UDP-glucuronate <=> UDP-D-galacturonate (R01385, EC 5.1.3.6). Catalysed by UDP-glucuronate 4-epimerase: CGC64_13010, CGC64_18640.

UDP-Galf biosynthesis, UDP-Glc => UDP-Galf (module M01004, complete in this genome)
(1) UDP-glucose <=> UDP-alpha-D-galactose (R00291, EC 5.1.3.2). Catalysed by UDP-glucose 4-epimerase: galE (CGC64_12125), CGC64_13045.
(2) UDP-alpha-D-galactose <=> UDP-alpha-D-galactofuranose (R00505, EC 5.4.99.9). Catalysed by UDP-galactopyranose mutase: glf (CGC64_04375), glf (CGC64_04430), glf (CGC64_13055).

GDP-L-Fuc biosynthesis, L-Fuc => GDP-L-Fuc (module M01001, complete in this genome)
(1) L-Fucose => L-Fucose 1-phosphate. ATP + L-Fucose <=> ADP + L-Fucose 1-phosphate (R03161, EC 2.7.1.52). Catalysed by fucokinase / fucose-1-phosphate guanylyltransferase: fkp (CGC64_18450).
(2) L-Fucose 1-phosphate => GDP-L-fucose. GTP + L-Fucose 1-phosphate <=> Diphosphate + GDP-L-fucose (R01951, EC 2.7.7.30). Catalysed by fucokinase / fucose-1-phosphate guanylyltransferase: fkp.

UDP-Glc biosynthesis, Glc => UDP-Glc (module M00549, partly present)
(1) alpha-D-Glucose => alpha-D-Glucose 6-phosphate. ATP + alpha-D-Glucose <=> ADP + alpha-D-Glucose 6-phosphate (R01786, EC 2.7.1.1, 2.7.1.2). Catalysed by hexokinase: CGC64_17260; glucokinase: CGC64_01140.
(2) alpha-D-Glucose 6-phosphate => D-Glucose 1-phosphate. D-Glucose 1-phosphate <=> alpha-D-Glucose 6-phosphate (R00959, EC 5.4.2.2). Catalysed by phosphoglucomutase: CGC64_15990.
(3) D-Glucose 1-phosphate => UDP-glucose. Reaction R00289. No gene is listed for this step.

CDP-Abe biosynthesis, Glc-1P => CDP-Abe (module M01030, partly present)
(1) D-Glucose 1-phosphate => CDP-glucose. CTP + D-Glucose 1-phosphate <=> Diphosphate + CDP-glucose (R00956, EC 2.7.7.33). Catalysed by glucose-1-phosphate cytidylyltransferase: rfbF (CGC64_13035), rfbF (CGC64_18600).
(2) CDP-glucose => CDP-4-dehydro-6-deoxy-D-glucose. CDP-glucose <=> CDP-4-dehydro-6-deoxy-D-glucose + H2O (R02426, EC 4.2.1.45). Catalysed by CDP-glucose 4,6-dehydratase: rfbG (CGC64_13040), rfbG (CGC64_18590).
(3) CDP-4-dehydro-6-deoxy-D-glucose => CDP-4-dehydro-3,6-dideoxy-D-glucose. Reaction R03391 or R03392. No gene is listed for this step.
(4) CDP-4-dehydro-3,6-dideoxy-D-glucose => CDP-abequose. Reaction R08711. No gene is listed for this step.

Further reactions
  UDP-N-acetyl-alpha-D-glucosamine => UDP-N-acetyl-3-(1-carboxyvinyl)-D-glucosamine. Phosphoenolpyruvate + UDP-N-acetyl-alpha-D-glucosamine <=> UDP-N-acetyl-3-(1-carboxyvinyl)-D-glucosamine + Orthophosphate (R00660, EC 2.5.1.7). Catalysed by UDP-N-acetylglucosamine 1-carboxyvinyltransferase: murA (CGC64_17875).
  UDP-N-acetyl-3-(1-carboxyvinyl)-D-glucosamine => UDP-N-acetylmuramate. UDP-N-acetylmuramate + NAD+ <=> UDP-N-acetyl-3-(1-carboxyvinyl)-D-glucosamine + NADH + H+ (R03191, EC 1.3.1.98). Catalysed by UDP-N-acetylmuramate dehydrogenase: CGC64_15085.
  UDP-N-acetyl-3-(1-carboxyvinyl)-D-glucosamine => UDP-N-acetylmuramate. UDP-N-acetylmuramate + NADP+ <=> UDP-N-acetyl-3-(1-carboxyvinyl)-D-glucosamine + NADPH + H+ (R03192, EC 1.3.1.98). Catalysed by UDP-N-acetylmuramate dehydrogenase: CGC64_15085.
  D-Fructose 6-phosphate <=> D-Mannose 6-phosphate. D-Mannose 6-phosphate <=> D-Fructose 6-phosphate (R00772, EC 5.3.1.8). Catalysed by mannose-6-phosphate isomerase: CGC64_10375.
  UDP-glucuronate => UDP-D-xylose. UDP-glucuronate <=> UDP-D-xylose + CO2 (R01384, EC 4.1.1.35). Catalysed by UDP-glucuronate decarboxylase: CGC64_14120.
  alpha-D-Galactose => alpha-D-Galactose 1-phosphate. ATP + alpha-D-Galactose <=> ADP + alpha-D-Galactose 1-phosphate (R01092, EC 2.7.1.6). Catalysed by galactokinase: galK (CGC64_10360).
  UDP-N-acetyl-alpha-D-glucosamine <=> UDP-N-acetyl-D-mannosamine (R00420, EC 5.1.3.14). Catalysed by UDP-N-acetylglucosamine 2-epimerase (non-hydrolysing): CGC64_11405, CGC64_14980.
  alpha-D-Glucose 6-phosphate <=> D-Fructose 6-phosphate (R13199, EC 5.3.1.9). Catalysed by glucose-6-phosphate isomerase: CGC64_18435.
  UDP-L-arabinose <=> UDP-L-arabinofuranose (R09009, EC 5.4.99.9). Catalysed by UDP-galactopyranose mutase: glf.
  D-Fructose => D-Fructose 6-phosphate. ATP + D-Fructose <=> ADP + D-Fructose 6-phosphate (R00760, EC 2.7.1.1, 2.7.1.4). Catalysed by hexokinase: CGC64_17260; fructokinase: CGC64_04050, CGC64_16865.
  D-Glucosamine => D-Glucosamine 6-phosphate. ATP + D-Glucosamine <=> ADP + D-Glucosamine 6-phosphate (R01961, EC 2.7.1.1). Catalysed by hexokinase: CGC64_17260.

Modules complete in this genome
  CMP-KDO biosynthesis, ribulose-5P => CMP-KDO (M00063)
  dTDP-L-Rha biosynthesis, Glc-1P => dTDP-L-Rha (M00793)
  GDP-L-Fuc biosynthesis, GDP-Man => GDP-L-Fuc (M01016)
  UDP-GlcA/GalA biosynthesis, UDP-Glc => UDP-GlcA => UDP-GalA (M00999)
  UDP-Galf biosynthesis, UDP-Glc => UDP-Galf (M01004)
  GDP-Man biosynthesis, Man => GDP-Man (M01015)
  GDP-L-Fuc biosynthesis, L-Fuc => GDP-L-Fuc (M01001)
  GDP-Man biosynthesis, Fru-6P => GDP-Man (M01000)
